Pantothenate and CoA biosynthesis in an organism or community that the file does not name
Subsystem of BOFsensitivity_HTf1 (jdtibochab/sensitivityAnalysis), a genome-scale metabolic model of an organism or community that the file does not name. It holds 18 reactions and 16 genes.

1. 2-dehydropantoate formaldehyde-lyase (3-methyl-2-oxobutanoate-forming) (2DHPFALDL), EC 2.1.2.11
   2-Dehydropantoate <-> 3-Methyl-2-oxobutanoate + Formaldehyde  (cytoplasm)
   Genes: maker_Scaffold_188-augustus-gene-0.51
   KEGG R01216
   Note: No references. Predicted to be in the mitochondria based on homology model and subcellular prediction methods. Gene match with C. variabilis. Reaction from C. reinhardtii.

2. ATP:pantothenoyl-L-cysteine 4'-phosphotransferase (APCPT), EC 2.7.1.33
   N-((R)-pantothenoyl)-L-cysteine + ATP -> N-((R)-4-Phosphopantothenoyl)-L-cysteine + ADP + H+  (cytoplasm)
   Genes: (maker_Scaffold_352-augustus-gene-0.100) or (maker_Scaffold_45-snap-gene-0.20)
   KEGG R04391
   Note: No references. Predicted to be in the cytoplasm based on homology model and subcellular prediction methods. Gene match with C. variabilis. Reaction from C. reinhardtii.

3. L-cysteine carboxy-lyase (CYSCL), EC 4.1.1.36
   N-((R)-4-Phosphopantothenoyl)-L-cysteine + H+ -> CO2 + Pantetheine 4'-phosphate  (cytoplasm)
   Genes: maker_Scaffold_55-augustus-gene-0.62
   KEGG R03269
   Note: No references. Predicted to be in the cytoplasm based on homology model and subcellular prediction methods. Gene match with C. variabilis. Reaction from C. reinhardtii.

4. ATP:pantetheine-4'-phosphate adenylyltransferase (APPAT), EC 2.7.7.3
   ATP + 2 H+ + Pantetheine 4'-phosphate <-> Dephospho-CoA + Diphosphate  (cytoplasm)
   Genes: maker_Scaffold_62-snap-gene-0.86
   KEGG R03035
   Note: No references. Predicted to be in the cytoplasm based on homology model and subcellular prediction methods. Gene match with C. variabilis. Reaction from C. reinhardtii.

5. ATP:dephospho-CoA 3'-phosphotransferase (ADCPT), EC 2.7.1.24
   ATP + Dephospho-CoA -> ADP + CoA + H+  (cytoplasm)
   Genes: genemark_Scaffold_1163-abinit-gene-0.18
   KEGG R00130
   Note: No references. Predicted to be in the cytoplasm based on homology model. Gene match with C. variabilis. Reaction from C. reinhardtii.

6. ATP:pantetheine 4'-phosphotransferase (APNPT), EC 2.7.1.33
   ATP + Pantetheine -> ADP + H+ + Pantetheine 4'-phosphate  (cytoplasm)
   Genes: (maker_Scaffold_352-augustus-gene-0.100) or (maker_Scaffold_45-snap-gene-0.20)
   KEGG R02971
   Note: No references. Predicted to be in the cytoplasm based on homology model and subcellular prediction methods. Gene match with C. variabilis. Reaction from C. reinhardtii.

7. ATP:pantothenate 4'-phosphotransferase (APPT), EC 2.7.1.33
   ATP + (R)-Pantothenate -> D-4'-Phosphopantothenate + ADP + H+  (cytoplasm)
   Genes: (maker_Scaffold_352-augustus-gene-0.100) or (maker_Scaffold_45-snap-gene-0.20)
   KEGG R03018
   Note: No references. Predicted to be in the cytoplasm based on homology model and subcellular prediction methods. Gene match with C. variabilis. Reaction from C. reinhardtii.

8. 4'-Phosphopantothenate:L-cysteine ligase (PPCL), EC 6.3.2.5
   D-4'-Phosphopantothenate + ATP + L-Cysteine -> N-((R)-4-Phosphopantothenoyl)-L-cysteine + AMP + H+ + Diphosphate  (cytoplasm)
   Genes: augustus_masked_Scaffold_1048-abinit-gene-0.1
   KEGG R04230
   Note: No references. Predicted to be in the cytoplasm based on homology model. Gene match with C. variabilis. Reaction from C. reinhardtii.

9. 4'-Phosphopantothenate:L-cysteine ligase (CTP) (PPCL(CTP)), EC 6.3.2.5
   D-4'-Phosphopantothenate + CTP + L-Cysteine -> N-((R)-4-Phosphopantothenoyl)-L-cysteine + CMP + H+ + Diphosphate  (cytoplasm)
   Genes: augustus_masked_Scaffold_1048-abinit-gene-0.1
   KEGG R04231
   Note: No references. Predicted to be in the cytoplasm based on homology model. Gene match with C. variabilis. Reaction from C. reinhardtii.

10. Pantoate:beta-alanine ligase (AMP-forming) (PBALm), EC 6.3.2.1
   beta-Alanine + ATP + (R)-Pantoate -> AMP + 3 H+ + (R)-Pantothenate + Diphosphate  (mitochondria)
   Genes: maker_Scaffold_651-snap-gene-0.169
   KEGG R02473

11. Pantoate:NADP+ 2-oxidoreductase, mitochondria (PNORm), EC 1.1.1.169
   NADP+ + (R)-Pantoate <-> 2-Dehydropantoate + H+ + NADPH  (mitochondria)
   KEGG R02472
   Note: No references. No gene matches. Predicted to be in the cytoplasm. Reaction from C. reinhardtii.

12. pyruvate:pyruvate acetaldehydetransferase (decarboxylating), chloroplast (PPATDh), EC 2.2.1.6
   H+ + 2 Pyruvate -> (S)-2-Acetolactate + CO2  (chloroplast)
   Genes: (maker_Scaffold_65-augustus-gene-0.278 and maker_Scaffold_2223-augustus-gene-0.15) or (maker_Scaffold_65-augustus-gene-0.278 and maker_Scaffold_93-snap-gene-0.57) or (maker_Scaffold_65-augustus-gene-0.278 and snap_masked_Scaffold_2223-abinit-gene-0.12)
   KEGG R00006
   Note: No references. Possibly missing large subunit of protein. Predicted to be in the chloroplast based on homology model and subcellular prediction methods. Gene match with C. variabilis. Reaction from C. reinhardtii.

13. 2,3-Dihydroxy-3-methylbutanoate:NADP+ oxidoreductase (isomerizing), chloroplast (DMORh), EC 1.1.1.86
   (S)-2-Acetolactate + H+ + NADPH -> (R)-2,3-Dihydroxy-3-methylbutanoate + NADP+  (chloroplast)
   Genes: maker_Scaffold_246-augustus-gene-0.99
   KEGG R03051
   Note: No references. Predicted to be in the chloroplast based on homology model and subcellular prediction methods. Gene match with C. variabilis. Reaction from C. reinhardtii.

14. pyruvate:pyruvate acetaldehydetransferase (decarboxylating), mitochondria (PPATDm), EC 2.2.1.6
   H+ + 2 Pyruvate -> (S)-2-Acetolactate + CO2  (mitochondria)
   Genes: (maker_Scaffold_65-augustus-gene-0.278 and maker_Scaffold_2223-augustus-gene-0.15) or (maker_Scaffold_65-augustus-gene-0.278 and maker_Scaffold_93-snap-gene-0.57) or (maker_Scaffold_65-augustus-gene-0.278 and snap_masked_Scaffold_2223-abinit-gene-0.12)
   KEGG R00006

15. 2,3-Dihydroxy-3-methylbutanoate:NADP+ oxidoreductase (isomerizing), mitochondria (DMORm), EC 1.1.1.86
   (S)-2-Acetolactate + H+ + NADPH -> (R)-2,3-Dihydroxy-3-methylbutanoate + NADP+  (mitochondria)
   Genes: maker_Scaffold_246-augustus-gene-0.99
   KEGG R03051

16. 2,3-Dihydroxy-3-methylbutanoate hydro-lyase (DMHL), EC 4.2.1.9
   (R)-2,3-Dihydroxy-3-methylbutanoate -> 3-Methyl-2-oxobutanoate + H2O  (mitochondria)
   Genes: maker_Scaffold_449-augustus-gene-0.26
   KEGG R01209
   Note: No references. Predicted to be in the mitochondria based on homology model. Gene match with C. variabilis. Reaction from C. reinhardtii.

17. branched-chain-amino-acid transaminase, valine forming, mitochondria (BCTA(val)m), EC 2.6.1.42
   3-Methyl-2-oxobutanoate + L-Glutamate <-> 2-Oxoglutarate + L-Valine  (mitochondria)
   Genes: (maker_Scaffold_1306-snap-gene-0.47) or (maker_Scaffold_764-snap-gene-0.68)
   KEGG R01214
   Note: No references. Predicted to be in the mitochondrion based on homology model and subcellular prediction methods. Gene match with C. variabilis. Reaction from C. reinhardtii.

18. 5,10-Methylenetetrahydrofolate:3-methyl-2-oxobutanoate hydroxymethyltransferase (MTMOHT), EC 2.1.2.11
   3-Methyl-2-oxobutanoate + H2O + 5,10-Methylenetetrahydrofolate -> 2-Dehydropantoate + 5,6,7,8-Tetrahydrofolate  (mitochondria)
   Genes: maker_Scaffold_188-augustus-gene-0.51
   KEGG R01226
   Note: No references. Predicted to be in the mitochondria based on homology model and subcellular prediction methods. Gene match with C. variabilis. Reaction from C. reinhardtii.